Pathway: Citrate cycle (TCA cycle) - Salmonella enterica subsp. enterica serovar Typhi CT18
KEGG pathway sty00020
Organism: Salmonella enterica subsp. enterica serovar Typhi CT18 (Prokaryotes > Bacteria > Enterobacteria > Salmonella)
Derived from the reference map by orthology, which does not show that the pathway is active here.
Class: Metabolism > Carbohydrate metabolism

The citrate cycle (TCA cycle, Krebs cycle) is an important aerobic pathway for the final steps of the oxidation of carbohydrates and fatty acids. The cycle starts with acetyl-CoA, the activated form of acetate, derived from glycolysis and pyruvate oxidation for carbohydrates and from beta oxidation of fatty acids. The two-carbon acetyl group in acetyl-CoA is transferred to the four-carbon compound of oxaloacetate to form the six-carbon compound of citrate. In a series of reactions two carbons in citrate are oxidized to CO2 and the reaction pathway supplies NADH for use in the oxidative phosphorylation and other metabolic processes. The pathway also supplies important precursor metabolites including 2-oxoglutarate. At the end of the cycle the remaining four-carbon part is transformed back to oxaloacetate. According to the genome sequence data, many organisms seem to lack genes for the full cycle, but contain genes for specific segments.

Citrate cycle (TCA cycle, Krebs cycle) (module M00009, complete in this genome)
1) Acetyl-CoA + Oxaloacetate <=> Citrate. Citrate + CoA <=> Acetyl-CoA + H2O + Oxaloacetate (R00351, EC 2.3.3.1, 2.3.3.5). Catalysed by citrate synthase: gltA (STY0773); 2-methylcitrate synthase: prpC (STY0401).
2) Citrate <=> Isocitrate. Citrate <=> cis-Aconitate + H2O (R01325, EC 4.2.1.3). Catalysed by aconitate hydratase: acnA (STY1339); aconitate hydratase 2 / 2-methylisocitrate dehydratase: acnB (STY0181). Then: Isocitrate <=> cis-Aconitate + H2O (R01900, EC 4.2.1.3). Catalysed by aconitate hydratase: acnA; aconitate hydratase 2 / 2-methylisocitrate dehydratase: acnB. Alternatively: Citrate <=> Isocitrate (R01324, EC 4.2.1.3). Catalysed by aconitate hydratase: acnA; aconitate hydratase 2 / 2-methylisocitrate dehydratase: acnB.
3) Isocitrate => 2-Oxoglutarate. Isocitrate + NADP+ <=> Oxalosuccinate + NADPH + H+ (R01899, EC 1.1.1.42). Catalysed by isocitrate dehydrogenase: icdA (STY1278). Then: Oxalosuccinate <=> 2-Oxoglutarate + CO2 (R00268, EC 1.1.1.42). Catalysed by isocitrate dehydrogenase: icdA. Alternatively: Isocitrate + NADP+ <=> 2-Oxoglutarate + CO2 + NADPH + H+ (R00267, EC 1.1.1.42). Catalysed by isocitrate dehydrogenase: icdA.
4) 2-Oxoglutarate + Enzyme N6-(lipoyl)lysine => [Dihydrolipoyllysine-residue succinyltransferase] S-succinyldihydrolipoyllysine. 2-Oxoglutarate + Thiamin diphosphate <=> 3-Carboxy-1-hydroxypropyl-ThPP + CO2 (R00621, EC 1.2.4.2). Catalysed by 2-oxoglutarate dehydrogenase E1 component: sucA (STY0779). Then: 3-Carboxy-1-hydroxypropyl-ThPP + Enzyme N6-(lipoyl)lysine <=> [Dihydrolipoyllysine-residue succinyltransferase] S-succinyldihydrolipoyllysine + Thiamin diphosphate (R03316, EC 1.2.4.2). Catalysed by 2-oxoglutarate dehydrogenase E1 component: sucA. Alternatively: 2-Oxoglutarate + Enzyme N6-(lipoyl)lysine <=> [Dihydrolipoyllysine-residue succinyltransferase] S-succinyldihydrolipoyllysine + CO2 (R01700, EC 1.2.4.2). Catalysed by 2-oxoglutarate dehydrogenase E1 component: sucA.
5) [Dihydrolipoyllysine-residue succinyltransferase] S-succinyldihydrolipoyllysine <=> Succinyl-CoA + Enzyme N6-(dihydrolipoyl)lysine. Succinyl-CoA + Enzyme N6-(dihydrolipoyl)lysine <=> CoA + [Dihydrolipoyllysine-residue succinyltransferase] S-succinyldihydrolipoyllysine (R02570, EC 2.3.1.61). Catalysed by 2-oxoglutarate dehydrogenase E2 component (dihydrolipoamide succinyltransferase): sucB (STY0780).
6) Enzyme N6-(dihydrolipoyl)lysine <=> Enzyme N6-(lipoyl)lysine. Enzyme N6-(dihydrolipoyl)lysine + NAD+ <=> Enzyme N6-(lipoyl)lysine + NADH + H+ (R07618, EC 1.8.1.4). Catalysed by dihydrolipoyl dehydrogenase: lpdA (STY0177).
7) Succinyl-CoA <=> Succinate. ATP + Succinate + CoA <=> ADP + Orthophosphate + Succinyl-CoA (R00405, EC 6.2.1.5). Catalysed by succinyl-CoA synthetase alpha subunit: sucD (STY0782); succinyl-CoA synthetase beta subunit: sucC (STY0781).
8) Succinate <=> Fumarate. Quinone + Succinate <=> Hydroquinone + Fumarate (R02164, EC 1.3.5.1). Catalysed by succinate dehydrogenase flavoprotein subunit: sdhA (STY0777); succinate dehydrogenase iron-sulfur subunit: sdhB (STY0778); succinate dehydrogenase cytochrome b subunit: sdhC (STY0775); succinate dehydrogenase membrane anchor subunit: sdhD (STY0776); succinate dehydrogenase flavoprotein subunit: frdA (STY4703); succinate dehydrogenase iron-sulfur subunit: frdB (STY4702); succinate dehydrogenase subunit C: frdC (STY4701); succinate dehydrogenase subunit D: frdD (STY4700).
9) Fumarate <=> (S)-Malate. (S)-Malate <=> Fumarate + H2O (R01082, EC 4.2.1.2). Catalysed by fumarate hydratase D: ydhZ (STY1732); fumarate hydratase, class I: fumB (STY4499), fumA (STY1654); fumarate hydratase, class II: fumC (STY1653).
10) (S)-Malate <=> Oxaloacetate. (S)-Malate + NAD+ <=> Oxaloacetate + NADH + H+ (R00342, EC 1.1.1.37). Catalysed by malate dehydrogenase: mdh (STY3539).

Pyruvate oxidation, pyruvate => acetyl-CoA (module M00307, complete in this genome)
1) Pyruvate + Thiamin diphosphate => 2-(alpha-Hydroxyethyl)thiamine diphosphate. Pyruvate + Thiamin diphosphate <=> 2-(alpha-Hydroxyethyl)thiamine diphosphate + CO2 (R00014, EC 1.2.4.1). Catalysed by pyruvate dehydrogenase E1 component: aceE (STY0175).
2) 2-(alpha-Hydroxyethyl)thiamine diphosphate + Enzyme N6-(lipoyl)lysine <=> [Dihydrolipoyllysine-residue acetyltransferase] S-acetyldihydrolipoyllysine + Thiamin diphosphate (R03270, EC 1.2.4.1). Catalysed by pyruvate dehydrogenase E1 component: aceE.
3) [Dihydrolipoyllysine-residue acetyltransferase] S-acetyldihydrolipoyllysine <=> Acetyl-CoA + Enzyme N6-(dihydrolipoyl)lysine. Acetyl-CoA + Enzyme N6-(dihydrolipoyl)lysine <=> CoA + [Dihydrolipoyllysine-residue acetyltransferase] S-acetyldihydrolipoyllysine (R02569, EC 2.3.1.12). Catalysed by pyruvate dehydrogenase E2 component (dihydrolipoyllysine-residue acetyltransferase): aceF (STY0176).
* Alternative to steps 1-3: Pyruvate => Acetyl-CoA. Pyruvate + CoA + NAD+ <=> Acetyl-CoA + CO2 + NADH + H+ (R00209, EC 1.2.1.104). Catalysed by pyruvate dehydrogenase E1 component: aceE; dihydrolipoyl dehydrogenase: lpdA; pyruvate dehydrogenase E2 component (dihydrolipoyllysine-residue acetyltransferase): aceF. Alternatively: 2 Reduced ferredoxin + Acetyl-CoA + CO2 + 2 H+ <=> 2 Oxidized ferredoxin + Pyruvate + CoA (R01196, EC 1.2.7.1). Catalysed by pyruvate-ferredoxin/flavodoxin oxidoreductase: STY1419. Alternatively: Pyruvate + CoA + Oxidized flavodoxin <=> Acetyl-CoA + CO2 + Reduced flavodoxin (R10866, EC 1.2.8.1). Catalysed by pyruvate-ferredoxin/flavodoxin oxidoreductase: STY1419.
4) Enzyme N6-(dihydrolipoyl)lysine <=> Enzyme N6-(lipoyl)lysine. Reaction R07618 (lpdA), as in step 6 of module M00009.

Further reactions
* Oxaloacetate => Phosphoenolpyruvate. ATP + Oxaloacetate <=> ADP + Phosphoenolpyruvate + CO2 (R00341, EC 4.1.1.49). Catalysed by phosphoenolpyruvate carboxykinase (ATP): pckA (STY4296).

Compounds on the reference map, across all species
Pyruvate; Acetyl-CoA; 2-Oxoglutarate; Oxaloacetate; Succinate; Thiamin diphosphate; Phosphoenolpyruvate; Succinyl-CoA; Fumarate; (S)-Malate; Citrate; Isocitrate; cis-Aconitate; 2-(alpha-Hydroxyethyl)thiamine diphosphate; Oxalosuccinate; 3-Carboxy-1-hydroxypropyl-ThPP; Enzyme N6-(lipoyl)lysine; Enzyme N6-(dihydrolipoyl)lysine; [Dihydrolipoyllysine-residue succinyltransferase] S-succinyldihydrolipoyllysine; [Dihydrolipoyllysine-residue acetyltransferase] S-acetyldihydrolipoyllysine

Modules complete in this genome
* Citrate cycle, first carbon oxidation, oxaloacetate => 2-oxoglutarate (M00010)
* Citrate cycle, second carbon oxidation, 2-oxoglutarate => oxaloacetate (M00011)
* Gluconeogenesis, oxaloacetate => fructose-6P (M00003)
* Citrate cycle (TCA cycle, Krebs cycle) (M00009)
* Pyruvate oxidation, pyruvate => acetyl-CoA (M00307)
* Methylcitrate cycle (M00982)

Related pathways
* Glycolysis / Gluconeogenesis; Ascorbate and aldarate metabolism; Fatty acid biosynthesis; Fatty acid degradation; Oxidative phosphorylation; Arginine biosynthesis; Alanine, aspartate and glutamate metabolism; Valine, leucine and isoleucine degradation; Tyrosine metabolism; D-Amino acid metabolism; Glyoxylate and dicarboxylate metabolism
